Transport, Vacuolar in Paenibacillus durus
Subsystem of KBase model GCF_000756615.1, a genome-scale metabolic model of Paenibacillus durus. It holds 3 reactions and 3 genes.
The model file names no subsystems; reactions are grouped by the subsystem or pathway that their identifiers have in BiGG, VMH, KEGG or MetaCyc, so a group may be only a fragment of its pathway.

reaction | equation | compartment | EC | gene rule | PMID
rxn05319_c0: H2Ot5 | H2O [cytosol] → H2O [extracellular space] | several | - | - | -
rxn05297_c0: GLUt2 | L-Glutamate [extracellular space] + H+ [extracellular space] ⇌ L-Glutamate [cytosol] + H+ [cytosol] | several | - | PDUR_RS13850 | -
rxn05305_c0: L-lysine transport out via proton antiport reversible | L-Lysine [cytosol] + H+ [extracellular space] ⇌ L-Lysine [extracellular space] + H+ [cytosol] | several | - | PDUR_RS24580 and PDUR_RS04790 | -